glutathione-mediated detoxification II in an organism or community that the file does not name
Subsystem of filtered-Reactions.tbl (DriesClose/Validation-PaRMMoSaHN), a genome-scale metabolic model of an organism or community that the file does not name. It holds 7 reactions and 3 genes.

1. L-Cysteine hydrogen-sulfide-lyase (deaminating; pyruvate-forming) (rxn00566_c0), EC 4.4.1.1, 4.2.1.15
   H2O + L-Cysteine → Pyruvate + H+ + NH3 + H2S  (cytosol)
   Genes: KMAKEL_01360 or KMAKEL_02960 or KMAKEL_12675

2. L-Cystine L-Cysteine-lyase (deaminating) (rxn01735_c0), EC 4.4.1.1, 4.2.1.15
   H2O + L-Cystine ⇌ Pyruvate + NH3 + Thiocysteine  (cytosol)
   Genes: KMAKEL_01360 or KMAKEL_02960 or KMAKEL_12675

3. Cystathionine L-homocysteine-lyase (deaminating) (rxn00950_c0), EC 4.4.1.13, 4.4.1.6, 4.4.1.8
   H2O + Cystathionine → Pyruvate + NH3 + Homocysteine  (cytosol)
   Genes: KMAKEL_01360 or KMAKEL_12675

4. Selenocystathionine L-homocysteine-lyase (deaminating) (rxn03379_c0), EC 4.4.1.13, 4.4.1.6, 4.4.1.8
   H2O + Selenocystathionine → Pyruvate + NH3 + Selenohomocysteine  (cytosol)
   Genes: KMAKEL_01360 or KMAKEL_12675

5. S-Alkyl-L-cysteine alkylthiol-lyase (deaminating) (rxn06282_c0), EC 4.4.1.13, 4.4.1.6, 4.4.1.8
   H+ + H2O + S-Alkyl-L-cysteine → Pyruvate + NH3 + Alkyl thiol  (cytosol)
   Genes: KMAKEL_01360 or KMAKEL_12675

6. RS-CH2-CH(NH3+)COO- thiol-lyase (deaminating) (rxn06404_c0), EC 4.4.1.13, 4.4.1.6, 4.4.1.8
   H+ + H2O + S-Aryl-L-cysteine → Pyruvate + NH3 + RSH  (cytosol)
   Genes: KMAKEL_01360 or KMAKEL_12675

7. L-cystathionine L-homocysteine-lyase (deaminating; pyruvate-forming) (rxn15166_c0), EC 4.4.1.13, 4.4.1.6, 4.4.1.8
   H2O + (2R)-2-azaniumyl-4-{[(2R)-2-azaniumyl-2-carboxylatoethyl]sulfanyl}butanoate → Pyruvate + NH3 + Homocysteine  (cytosol)
   Genes: KMAKEL_01360 or KMAKEL_12675